One subsystem of SRR9205683.asm1 (Gibbons-Lab/2021_microbiome_course_data), a genome-scale metabolic model of an organism or community that the file does not name: 18 reactions and 18 genes.
The model file names no subsystems; reactions are grouped by the subsystem or pathway that their identifiers have in BiGG, VMH, KEGG or MetaCyc, so a group may be only a fragment of its pathway.

reaction | equation | compartment | EC | gene rule | PMID
AAAN | Acetaldehyde + Acetyl-CoA + H+ + NADH <=> S-acetoin + CoA + NAD+ | cytosol | - | k141_73_90 | -
ARSR | R Acetoin <=> S-acetoin | cytosol | - | - | -
Alcohol dehydrogenase (butanol) NADP depnedent | Butanol + NADP+ => Butanal + H+ + NADPH | cytosol | 1.1.1.-, 1.1.1.1, 1.1.1.188, 1.1.1.2, 1.1.1.21 | k141_57_97 | -
Butanol synthase | Butanal + H+ + NADH <=> 1-Butanol + NAD+ | cytosol | 1.1.1.- | k141_36_67 or k141_49_42 or k141_57_97 or k141_73_29 or k141_85_142 or k141_88_26 | -
Butanol synthase (NADPH) | Butanal + H+ + NADPH => 1-Butanol + NADP+ | cytosol | 1.1.1.-, 1.1.1.1, 1.1.1.188, 1.1.1.2, 1.1.1.21 | k141_57_97 | -
3-HYDROXYBUTYRATE-DEHYDROGENASE-RXN | (R)-3-Hydroxybutanoate + NAD+ <=> Acetoacetate + H+ + NADH | cytosol | 1.1.1.30 | k141_23_5 or k141_73_29 | -
R R  butanediol dehydrogenase | R R 2 3 Butanediol + NAD+ <=> R Acetoin + H+ + NADH | cytosol | 1.1.1.4 | k141_29_191 or k141_58_120 | -
Acetoin dehydrogenase | R Acetoin + NAD+ => Diacetyl + H+ + NADH | cytosol | 1.1.1.303 | k141_23_5 or k141_85_140 | -
ACTD_1 | Diacetyl + NADH + H+ => R Acetoin + NAD+ | cytosol | - | k141_50_9 | -
Acetoin dehydrogenase | R Acetoin + NADP+ => Diacetyl + H+ + NADPH | cytosol | - | k141_23_5 or k141_85_140 | -
SAOR | Diacetyl + NADH + H+ => S-acetoin + NAD+ | cytosol | - | k141_50_9 | -
Butyrate kinase | ATP + Butyrate (n-C4:0) <=> ADP + Butanoyl phosphate | cytosol | 2.7.2.7 | k141_70_276 | -
Phosphate butyryltransferase | Butanoyl-CoA + Phosphate <=> Butanoyl phosphate + CoA | cytosol | 2.3.1.19 | k141_62_206 or k141_70_275 | -
HCO3 equilibration reaction | CO2 + H2O <=> H+ + Bicarbonate | cytosol | 4.2.1.1 | k141_73_107 or k141_90_43 (can also be spontaneous) | -
T2ECR | Crotonoyl-CoA + H+ + NADPH => Butanoyl-CoA + NADP+ | cytosol | - | k141_90_149 | -
BNOCA | Butanoyl-CoA + H+ + NADPH => Butanal + CoA + NADP+ | cytosol | - | k141_57_97 | -
Butyryl-coA reductase (NADH) | Butanoyl-CoA + H+ + NADH => Butanal + CoA + NAD+ | cytosol | 1.2.1.10, 1.2.1.57, 1.2.1.87 | k141_57_97 | -
VACOAI_2 | 4 H+ + Vinylacetyl-CoA <=> Crotonyl-CoA | cytosol | - | - | -

Genes: k141_73_90, k141_23_5, k141_85_140, k141_50_9, k141_57_97, k141_73_29, k141_29_191, k141_58_120, k141_36_67, k141_49_42, k141_85_142, k141_88_26, k141_70_276, k141_73_107, k141_90_43, k141_62_206, k141_70_275, k141_90_149

Subsystem: Butanoate metabolism